Arginine and proline metabolism in an organism or community that the file does not name
Subsystem of GCF_000349945.1 (allons42/eBiota), a genome-scale metabolic model of an organism or community that the file does not name. It holds 32 reactions and 36 genes.
The model file names no subsystems; reactions are grouped by the subsystem or pathway that their identifiers have in BiGG, VMH, KEGG or MetaCyc, so a group may be only a fragment of its pathway.

1. Acetylornithine deacetylase, EC 3.5.1.16
   N2-Acetyl-L-ornithine + H2O -> Acetate + Ornithine  (cytosol)

2. Ornithine carbamoyltransferase, EC 2.1.3.3
   Carbamoyl phosphate + Ornithine <-> L-Citrulline + H+ + Phosphate  (cytosol)
   Genes: WP_041656276.1

3. Argininosuccinate synthase, EC 6.3.4.5
   L-Aspartate + ATP + L-Citrulline -> AMP + N(omega)-(L-Arginino)succinate + H+ + Diphosphate  (cytosol)
   Genes: WP_015436829.1

4. Argininosuccinate lyase, EC 4.3.2.1
   N(omega)-(L-Arginino)succinate <-> L-Arginine + Fumarate  (cytosol)
   Genes: WP_015434532.1

5. Arginine decarboxylase, EC 4.1.1.19
   L-Arginine + H+ -> Agmatine + CO2  (cytosol)
   Genes: WP_015434928.1

6. Agmatinase, EC 3.5.3.11
   Agmatine + H2O -> Putrescine + Urea  (cytosol)

7. Putrescine Transaminase, EC 2.6.1.82
   2-Oxoglutarate + Putrescine -> 4-Aminobutanal + L-Glutamate  (cytosol)

8. Aminobutyraldehyde dehydrogenase, EC 1.2.1.3
   4-Aminobutanal + H2O + NAD+ -> 4-Aminobutanoate + 2 H+ + NADH  (cytosol)
   Genes: WP_015435493.1 or WP_015451682.1

9. 4-aminobutyrate transaminase, EC 2.6.1.19
   4-Aminobutanoate + 2-Oxoglutarate -> L-Glutamate + Succinic semialdehyde  (cytosol)
   Genes: WP_015436831.1 or WP_015452287.1 or WP_197538764.1

10. N-acetylglutamate synthase, EC 2.3.1.1
   Acetyl-CoA + L-Glutamate -> N-Acetyl-L-glutamate + CoA + H+  (cytosol)
   Genes: WP_015437301.1 or WP_051071738.1

11. Acetylglutamate kinase, EC 2.7.2.8
   N-Acetyl-L-glutamate + ATP -> N-Acetyl-L-glutamyl 5-phosphate + ADP  (cytosol)
   Genes: WP_041657496.1

12. N-acetyl-g-glutamyl-phosphate reductase, EC 1.2.1.38
   N-Acetyl-L-glutamate 5-semialdehyde + NADP+ + Phosphate <-> N-Acetyl-L-glutamyl 5-phosphate + H+ + NADPH  (cytosol)
   Genes: WP_041655939.1

13. Acetylornithine transaminase, EC 2.6.1.11
   N2-Acetyl-L-ornithine + 2-Oxoglutarate <-> N-Acetyl-L-glutamate 5-semialdehyde + L-Glutamate  (cytosol)
   Genes: WP_015436831.1

14. Glutamate 5-kinase, EC 2.7.2.11
   ATP + L-Glutamate -> ADP + L-Glutamate 5-phosphate  (cytosol)
   Genes: WP_015434744.1

15. Glutamate-5-semialdehyde dehydrogenase, EC 1.2.1.41
   L-Glutamate 5-phosphate + H+ + NADPH -> L-Glutamate 5-semialdehyde + NADP+ + Phosphate  (cytosol)
   Genes: WP_015434905.1

16. 2-keto-4-methylthiobutyrate transamination, EC 2.6.1.5, 2.6.1.57
   L-Glutamate + 2-keto-4-methylthiobutyrate -> 2-Oxoglutarate + L-Methionine  (cytosol)
   Genes: WP_015434092.1 or WP_015436152.1 or WP_015436469.1

17. Ornithine transaminase, EC 2.6.1.13
   2-Oxoglutarate + Ornithine -> L-Glutamate + L-Glutamate 5-semialdehyde  (cytosol)
   Genes: WP_015434147.1 or WP_015436831.1

18. Gamma-hydroxybutyrate dehydrogenase (NADH), EC 1.1.1.61
   H+ + NADH + Succinic semialdehyde <-> Gamma-hydroxybutyrate + NAD+  (cytosol)
   Genes: WP_015451736.1

19. Succinate-semialdehyde dehydrogenase (NAD), EC 1.2.1.24
   H2O + NAD+ + Succinic semialdehyde -> 2 H+ + NADH + Succinate  (cytosol)
   Genes: WP_015435493.1 or WP_015451736.1 or WP_172642477.1

20. Succinate-semialdehyde dehydrogenase (NADP), EC 1.2.1.79
   H2O + NADP+ + Succinic semialdehyde -> 2 H+ + NADPH + Succinate  (cytosol)
   Genes: WP_015435493.1 or WP_015436927.1 or WP_172642477.1

21. Spermidine synthase, EC 2.5.1.16
   S-Adenosylmethioninamine + Putrescine -> 5-Methylthioadenosine + H+ + Spermidine  (cytosol)
   Genes: WP_015436048.1 or WP_015438177.1

22. 5  methylthioadenosine phosphorylase, EC 2.4.2.28
   5-Methylthioadenosine + Phosphate -> Adenine + 5-Methylthio-5-deoxy-D-ribose 1-phosphate  (cytosol)
   Genes: WP_015436408.1

23. 5-methylthioribose-1-phosphate isomerase, EC 5.3.1.23
   5-Methylthio-5-deoxy-D-ribose 1-phosphate <-> 5-Methylthio-5-deoxy-D-ribulose 1-phosphate  (cytosol)
   Genes: WP_015437515.1

24. 5-Methylthio-5-deoxy-D-ribulose 1-phosphate dehydratase, EC 4.2.1.109
   5-Methylthio-5-deoxy-D-ribulose 1-phosphate -> H2O + 2,3-diketo-5-methylthio-1-phosphopentane  (cytosol)

25. 2,3-diketo-5-methylthio-1-phosphopentane degradation reaction
   3 H2O + 2 NAD+ + 2,3-diketo-5-methylthio-1-phosphopentane -> Formate + 4 H+ + 2 NADH + Phosphate + 2-keto-4-methylthiobutyrate  (cytosol)

26. Ornithine cyclodeaminase, EC 4.3.1.12
   Ornithine -> Ammonium + L-Proline  (cytosol)
   Genes: WP_015436160.1 or WP_015436884.1

27. Proline dehydrogenase, EC 1.5.99.8
   FAD + L-Proline -> 1-Pyrroline-5-carboxylate + FADH2 + H+  (cytosol)
   Genes: WP_015434510.1

28. 1-pyrroline-5-carboxylate dehydrogenase, EC 1.5.1.12
   1-Pyrroline-5-carboxylate + 2 H2O + NAD+ -> L-Glutamate + H+ + NADH  (cytosol)
   Genes: WP_015434063.1 or WP_015434510.1

29. Pyrroline-5-carboxylate reductase, EC 1.5.1.2
   1-Pyrroline-5-carboxylate + 2 H+ + NADPH -> NADP+ + L-Proline  (cytosol)
   Genes: WP_041657589.1

30. Adenosylmethionine decarboxylase, EC 4.1.1.50
   S-Adenosyl-L-methionine + H+ -> S-Adenosylmethioninamine + CO2  (cytosol)

31. Aminopeptidase (pro-gly)
   H2O + L-Prolinylglycine -> Glycine + L-Proline  (cytosol)
   Genes: WP_015435266.1 or WP_015436281.1 or WP_015437053.1

32. Carbamoyl-phosphate synthase (glutamine-hydrolysing), EC 6.3.5.5
   2 ATP + L-Glutamine + H2O + Bicarbonate -> 2 ADP + Carbamoyl phosphate + L-Glutamate + 2 H+ + Phosphate  (cytosol)
   Genes: WP_015436684.1 or WP_015436685.1 or (WP_015436684.1 and WP_015436685.1)

Genes: WP_015436831.1, WP_015452287.1, WP_197538764.1, WP_015435493.1, WP_015451682.1, WP_041657496.1, WP_015437301.1, WP_051071738.1, WP_041655939.1, WP_015435266.1, WP_015436281.1, WP_015437053.1, WP_015434928.1, WP_015434532.1, WP_015436829.1, WP_015436684.1, WP_015436685.1, WP_015434905.1, WP_015451736.1, WP_015434744.1, WP_015436408.1, WP_015437515.1, WP_041656276.1, WP_015436160.1, WP_015436884.1, WP_015434147.1, WP_015434063.1, WP_015434510.1, WP_041657589.1, WP_015436048.1, WP_015438177.1, WP_172642477.1, WP_015436927.1, WP_015434092.1, WP_015436152.1, WP_015436469.1